One subsystem of EMBL GEMs Bacteroides thetaiotaomicron VPI 5482, a genome-scale metabolic model of Bacteroides thetaiotaomicron VPI 5482: 117 reactions and 38 genes.
The model file names no subsystems; reactions are grouped by the subsystem or pathway that their identifiers have in BiGG, VMH, KEGG or MetaCyc, so a group may be only a fragment of its pathway.

1. 1,2 diacylglycerol transport via flipping (periplasm to cytoplasm, n-C12:0)
   1,2-Diacyl-sn-glycerol (didodecanoyl, n-C12:0) [periplasm] => 1,2-Diacyl-sn-glycerol (didodecanoyl, n-C12:0) [cytosol]

2. 1,2 diacylglycerol transport via flipping (periplasm to cytoplasm, n-C14:0)
   1,2-Diacyl-sn-glycerol (ditetradecanoyl, n-C14:0) [periplasm] => 1,2-Diacyl-sn-glycerol (ditetradecanoyl, n-C14:0) [cytosol]

3. 1,2 diacylglycerol transport via flipping (periplasm to cytoplasm, n-C14:1)
   1,2-Diacyl-sn-glycerol (ditetradec-7-enoyl, n-C14:1) [periplasm] => 1,2-Diacyl-sn-glycerol (ditetradec-7-enoyl, n-C14:1) [cytosol]

4. 1,2 diacylglycerol transport via flipping (periplasm to cytoplasm, n-C16:1)
   1,2-Diacyl-sn-glycerol (dihexadec-9-enoyl, n-C16:1) [periplasm] => 1,2-Diacyl-sn-glycerol (dihexadec-9-enoyl, n-C16:1) [cytosol]

5. 1,2 diacylglycerol transport via flipping (periplasm to cytoplasm, n-C18:0)
   1,2-Diacyl-sn-glycerol (dioctadecanoyl, n-C18:0) [periplasm] => 1,2-Diacyl-sn-glycerol (dioctadecanoyl, n-C18:0) [cytosol]

6. 1,2 diacylglycerol transport via flipping (periplasm to cytoplasm, n-C18:1)
   1,2-Diacyl-sn-glycerol (dioctadec-11-enoyl, n-C18:1) [periplasm] => 1,2-Diacyl-sn-glycerol (dioctadec-11-enoyl, n-C18:1) [cytosol]

7. 1,4-alpha-D-glucan transport via ABC system (periplasm)
   ATP [cytosol] + H2O [cytosol] + 1,4-alpha-D-glucan [periplasm] => 1,4-alpha-D-glucan [cytosol] + ADP [cytosol] + H+ [cytosol] + Phosphate [cytosol]

8. 2-Acyl-sn-glycero-3-phosphoethanolamine (n-C14:1) transporter via facilitated diffusion (periplasm)
   2-Acyl-sn-glycero-3-phosphoethanolamine (n-C14:1) [periplasm] => 2-Acyl-sn-glycero-3-phosphoethanolamine (n-C14:1) [cytosol]

9. 2-Acyl-sn-glycero-3-phosphoethanolamine (n-C18:0) transporter via facilitated diffusion (periplasm)
   2-Acyl-sn-glycero-3-phosphoethanolamine (n-C18:0) [periplasm] => 2-Acyl-sn-glycero-3-phosphoethanolamine (n-C18:0) [cytosol]

10. 2-Acyl-sn-glycero-3-phosphoglycerol (n-C12:0) transporter via facilitated diffusion (periplasm)
   2-Acyl-sn-glycero-3-phosphoglycerol (n-C12:0) [periplasm] => 2-Acyl-sn-glycero-3-phosphoglycerol (n-C12:0) [cytosol]

11. 2-Acyl-sn-glycero-3-phosphoglycerol (n-C14:0) transporter via facilitated diffusion (periplasm)
   2-Acyl-sn-glycero-3-phosphoglycerol (n-C14:0) [periplasm] => 2-Acyl-sn-glycero-3-phosphoglycerol (n-C14:0) [cytosol]

12. 2-Acyl-sn-glycero-3-phosphoglycerol (n-C14:1) transporter via facilitated diffusion (periplasm)
   2-Acyl-sn-glycero-3-phosphoglycerol (n-C14:1) [periplasm] => 2-Acyl-sn-glycero-3-phosphoglycerol (n-C14:1) [cytosol]

13. 2-Acyl-sn-glycero-3-phosphoglycerol (n-C16:0) transporter via facilitated diffusion (periplasm)
   2-Acyl-sn-glycero-3-phosphoglycerol (n-C16:0) [periplasm] => 2-Acyl-sn-glycero-3-phosphoglycerol (n-C16:0) [cytosol]

14. 2-Acyl-sn-glycero-3-phosphoglycerol (n-C16:1) transporter via facilitated diffusion (periplasm)
   2-Acyl-sn-glycero-3-phosphoglycerol (n-C16:1) [periplasm] => 2-Acyl-sn-glycero-3-phosphoglycerol (n-C16:1) [cytosol]

15. 2-Acyl-sn-glycero-3-phosphoglycerol (n-C18:1) transporter via facilitated diffusion (periplasm)
   2-Acyl-sn-glycero-3-phosphoglycerol (n-C18:1) [periplasm] => 2-Acyl-sn-glycero-3-phosphoglycerol (n-C18:1) [cytosol]

16. 4 hydroxyphenylacetate transport in via proton symport periplasm
   H+ [periplasm] + 4-Hydroxyphenylacetate [periplasm] => H+ [cytosol] + 4-Hydroxyphenylacetate [cytosol]
   Genes: NP_811016.1

17. Acetate reversible transport via proton symport (periplasm)
   Acetate [periplasm] + H+ [periplasm] <=> Acetate [cytosol] + H+ [cytosol]

18. Adenine transport via proton symport (reversible) (periplasm)
   Adenine [periplasm] + H+ [periplasm] <=> Adenine [cytosol] + H+ [cytosol]
   Genes: NP_813384.1

19. Adenosine transport in via proton symport (periplasm)
   Adenosine [periplasm] + H+ [periplasm] <=> Adenosine [cytosol] + H+ [cytosol]
   Genes: NP_813241.1

20. D-alanyl-D-alanine (DalaDala) transport via ABC system (periplasm)
   ATP [cytosol] + H2O [cytosol] + D-Alanyl-D-alanine [periplasm] => ADP [cytosol] + D-Alanyl-D-alanine [cytosol] + H+ [cytosol] + Phosphate [cytosol]

21. L-arabinose transport via proton antiport (periplasm)
   L-Arabinose [cytosol] + H+ [periplasm] => H+ [cytosol] + L-Arabinose [periplasm]
   Genes: NP_812025.1

22. Arginine/agmatine antiport (periplasm)
   Agmatine [cytosol] + L-Arginine [periplasm] <=> L-Arginine [cytosol] + Agmatine [periplasm]

23. Arsenite efflux via ATP hydrolysis (periplasm), EC 3.6.3.16
   Arsenite [cytosol] + ATP [cytosol] + H2O [cytosol] => ADP [cytosol] + H+ [cytosol] + Phosphate [cytosol] + Arsenite [periplasm]

24. Arsenate reversible transport via symport (periplasm)
   H+ [periplasm] + Arsenate [periplasm] <=> Arsenate [cytosol] + H+ [cytosol]
   Genes: NP_813548.1

25. L-asparate transport via proton symport (3 H) (periplasm)
   L-Aspartate [periplasm] + 3 H+ [periplasm] => L-Aspartate [cytosol] + 3 H+ [cytosol]
   Genes: NP_811668.1

26. Butyrate transport via proton symport, reversible (periplasm)
   Butyrate (n-C4:0) [periplasm] + H+ [periplasm] <=> Butyrate (n-C4:0) [cytosol] + H+ [cytosol]

27. Cadmium (Cd+2) transport out via proton antiport (periplasm)
   Cadmium [cytosol] + H+ [periplasm] + Potassium [periplasm] => H+ [cytosol] + Potassium [cytosol] + Cadmium [periplasm]
   Genes: NP_809591.1 and NP_809592.1 and NP_810054.1 and NP_812880.1

28. CO2 transporter via diffusion (periplasm)
   CO2 [periplasm] <=> CO2 [cytosol]
   Genes: none (spontaneous)

29. Cobalt transport out via proton antiporter (periplasm)
   Co2+ [cytosol] + H+ [periplasm] + Potassium [periplasm] => H+ [cytosol] + Potassium [cytosol] + Co2+ [periplasm]
   Genes: NP_809591.1 and NP_809592.1 and NP_810054.1 and NP_812880.1

30. Cytidine transport in via proton symport (periplasm)
   Cytidine [periplasm] + H+ [periplasm] <=> Cytidine [cytosol] + H+ [cytosol]
   Genes: NP_813241.1

31. Deoxyadenosine transport in via proton symport (periplasm)
   Deoxyadenosine [periplasm] + H+ [periplasm] => Deoxyadenosine [cytosol] + H+ [cytosol]
   Genes: NP_813241.1

32. D-alanine transport in via proton symport (periplasm)
   D-Alanine [periplasm] + H+ [periplasm] => D-Alanine [cytosol] + H+ [cytosol]

33. D-arabinose transport via proton antiport (periplasm)
   H+ [periplasm] + D Arabinose [cytosol] => H+ [cytosol] + D Arabinose [periplasm]
   Genes: NP_812025.1 or NP_812524.1

34. Deoxycytidine transport in via proton symport (periplasm)
   Deoxycytidine [periplasm] + H+ [periplasm] => Deoxycytidine [cytosol] + H+ [cytosol]
   Genes: NP_813241.1

35. Deoxyguanosine transport in via proton symport (periplasm)
   Deoxyguanosine [periplasm] + H+ [periplasm] => Deoxyguanosine [cytosol] + H+ [cytosol]
   Genes: NP_813241.1

36. Deoxyinosine transport in via proton symport (periplasm)
   Deoxyinosine [periplasm] + H+ [periplasm] => Deoxyinosine [cytosol] + H+ [cytosol]
   Genes: NP_813241.1

37. Deoxyuridine transport in via proton symport (periplasm)
   Deoxyuridine [periplasm] + H+ [periplasm] => Deoxyuridine [cytosol] + H+ [cytosol]
   Genes: NP_813241.1

38. Ethanol reversible transport via diffusion (periplasm)
   Ethanol [periplasm] <=> Ethanol [cytosol]
   Genes: none (spontaneous)

39. Fatty-acid--CoA ligase (isovalerate transport via vectoral Co-A coupling)
   ATP [cytosol] + CoA [cytosol] + H+ [periplasm] + 3-Methylbutanoic acid [periplasm] => AMP [cytosol] + H+ [cytosol] + Diphosphate [cytosol] + Isovaleryl-CoA [cytosol]

40. Iron(II) transport out via antiport (periplasm)
   Fe2+ [cytosol] + H+ [periplasm] + Potassium [periplasm] => H+ [cytosol] + Potassium [cytosol] + Fe2+ [periplasm]
   Genes: NP_809591.1 and NP_809592.1 and NP_810054.1 and NP_812880.1

41. Enterochelin transport2 via ABC system periplasm
   ATP [cytosol] + Enterochelin [cytosol] + H2O [cytosol] => ADP [cytosol] + H+ [cytosol] + Phosphate [cytosol] + Enterochelin [periplasm]
   Genes: NP_808986.1

42. Formate transport via diffusion (cytoplasm to periplasm)
   Formate [cytosol] => Formate [periplasm]

43. L-fucose transport via proton symport (periplasm)
   L-Fucose [periplasm] + H+ [periplasm] <=> L-Fucose [cytosol] + H+ [cytosol]
   Genes: NP_812527.1

44. Fumarate transport via proton symport (3 H) (periplasm)
   Fumarate [periplasm] + 3 H+ [periplasm] => Fumarate [cytosol] + 3 H+ [cytosol]
   Genes: NP_811668.1

45. Succinate:fumarate antiporter (periplasm)
   Succinate [cytosol] + Fumarate [periplasm] <=> Fumarate [cytosol] + Succinate [periplasm]
   Genes: NP_811668.1

46. Succintate transport via proton symport (3 H) (periplasm)
   3 H+ [periplasm] + Succinate [periplasm] => 3 H+ [cytosol] + Succinate [cytosol]
   Genes: NP_811668.1

47. Succinate transport out via proton antiport (periplasm)
   Succinate [cytosol] + H+ [periplasm] => H+ [cytosol] + Succinate [periplasm]

48. D-galacturonate transport via proton symport, reversible (periplasm)
   D-Galacturonate [periplasm] + H+ [periplasm] <=> D-Galacturonate [cytosol] + H+ [cytosol]
   Genes: NP_813016.1

49. D-glucuronate transport via proton symport, reversible (periplasm)
   D-Glucuronate [periplasm] + H+ [periplasm] <=> D-Glucuronate [cytosol] + H+ [cytosol]
   Genes: NP_813016.1

50. Glycerol transport via channel (periplasm)
   Glycerol [cytosol] <=> Glycerol [periplasm]
   Genes: none (spontaneous)

51. Guanosine transport in via proton symport (periplasm)
   Guanosine [periplasm] + H+ [periplasm] => Guanosine [cytosol] + H+ [cytosol]
   Genes: NP_813241.1

52. Guanine transport in via proton symport (periplasm)
   Guanine [periplasm] + H+ [periplasm] => Guanine [cytosol] + H+ [cytosol]
   Genes: NP_813384.1

53. H2O transport via diffusion (periplasm)
   H2O [periplasm] <=> H2O [cytosol]
   Genes: NP_813629.1 (can also be spontaneous)

54. Hydrogen transport diffusion (periplasm)
   H2 [periplasm] <=> H2 [cytosol]
   Genes: none (spontaneous)

55. Hexanoate transport via proton symport, reversible (periplasm)
   H+ [periplasm] + Hexanoate (n-C6:0) [periplasm] <=> H+ [cytosol] + Hexanoate (n-C6:0) [cytosol]

56. Na+/myo-inositol symporter (periplasm)
   Myo-Inositol [periplasm] + Sodium [periplasm] => Myo-Inositol [cytosol] + Sodium [cytosol]
   Genes: NP_809254.1 or NP_809268.1

57. Inosine transport in via proton symport (periplasm)
   H+ [periplasm] + Inosine [periplasm] <=> H+ [cytosol] + Inosine [cytosol]
   Genes: NP_813241.1

58. KDO(2)-lipid IV A transport via ABC system (periplasm)
   ATP [cytosol] + H2O [cytosol] + KDO(2)-lipid IV(A) [cytosol] => ADP [cytosol] + H+ [cytosol] + Phosphate [cytosol] + KDO(2)-lipid IV(A) [periplasm]
   Genes: NP_812298.1 or NP_813199.1

59. L-alanyl-D-glutamate transport in via proton symport (periplasm)
   L-alanine-D-glutamate [periplasm] + H+ [periplasm] => L-alanine-D-glutamate [cytosol] + H+ [cytosol]
   Genes: NP_809493.1 or NP_809734.1 or NP_813296.1

60. L-alanyl-L-glutamate transport in via proton symport (periplasm)
   L-alanine-L-glutamate [periplasm] + H+ [periplasm] => L-alanine-L-glutamate [cytosol] + H+ [cytosol]
   Genes: NP_809493.1 or NP_809734.1 or NP_813296.1

61. Lactose transport via proton aniport (periplasm)
   Lactose [cytosol] + H+ [periplasm] => H+ [cytosol] + Lactose [periplasm]
   Genes: NP_812025.1

62. L-Lyxose transport via proton symport (periplasm)
   H+ [periplasm] + L-Lyxose [periplasm] => H+ [cytosol] + L-Lyxose [cytosol]
   Genes: NP_812676.1

63. Malate transport via proton symport (3 H) (periplasm)
   3 H+ [periplasm] + L-Malate [periplasm] => 3 H+ [cytosol] + L-Malate [cytosol]
   Genes: NP_811668.1

64. Methanol reversible transport via diffusion (periplasm)
   Methanol [periplasm] <=> Methanol [cytosol]
   Genes: none (spontaneous)

65. Methanesulfonate transport via ABC system (periplasm)
   ATP [cytosol] + H2O [cytosol] + Methanesulfonate [periplasm] => ADP [cytosol] + H+ [cytosol] + Methanesulfonate [cytosol] + Phosphate [cytosol]

66. Nickel transport out via antiport (periplasm)
   Nickel [cytosol] + H+ [periplasm] + Potassium [periplasm] => H+ [cytosol] + Potassium [cytosol] + Nickel [periplasm]
   Genes: NP_809591.1 and NP_809592.1 and NP_810054.1 and NP_812880.1

67. Nitrate transport in via proton symport (periplasm)
   H+ [periplasm] + Nitrate [periplasm] => H+ [cytosol] + Nitrate [cytosol]

68. Phosphatidate transport via ABC system (n-C12:0, periplasm)
   ATP [cytosol] + H2O [cytosol] + 1,2-didodecanoyl-sn-glycerol 3-phosphate [cytosol] => ADP [cytosol] + H+ [cytosol] + Phosphate [cytosol] + 1,2-didodecanoyl-sn-glycerol 3-phosphate [periplasm]
   Genes: NP_812298.1 or NP_813199.1

69. Phosphatidate transport via ABC system (n-C14:0, periplasm)
   ATP [cytosol] + H2O [cytosol] + 1,2-ditetradecanoyl-sn-glycerol 3-phosphate [cytosol] => ADP [cytosol] + H+ [cytosol] + Phosphate [cytosol] + 1,2-ditetradecanoyl-sn-glycerol 3-phosphate [periplasm]
   Genes: NP_812298.1 or NP_813199.1

70. Phosphatidate transport via ABC system (n-C16:1, periplasm)
   ATP [cytosol] + H2O [cytosol] + 1,2-dihexadec-9-enoyl-sn-glycerol 3-phosphate [cytosol] => ADP [cytosol] + H+ [cytosol] + Phosphate [cytosol] + 1,2-dihexadec-9-enoyl-sn-glycerol 3-phosphate [periplasm]
   Genes: NP_812298.1 or NP_813199.1

71. Phosphatidate transport via ABC system (n-C18:1, periplasm)
   ATP [cytosol] + H2O [cytosol] + 1,2-dioctadec-11-enoyl-sn-glycerol 3-phosphate [cytosol] => ADP [cytosol] + H+ [cytosol] + Phosphate [cytosol] + 1,2-dioctadec-11-enoyl-sn-glycerol 3-phosphate [periplasm]
   Genes: NP_812298.1 or NP_813199.1

72. Phenylacetic acid transport via sodium symport MSF
   Sodium [periplasm] + Phenylacetic acid [periplasm] <=> Sodium [cytosol] + Phenylacetic acid [cytosol]

73. Phosphatidylethanolamine transport via ABC system (n-C12:0, periplasm)
   ATP [cytosol] + H2O [cytosol] + Phosphatidylethanolamine (didodecanoyl, n-C12:0) [cytosol] => ADP [cytosol] + H+ [cytosol] + Phosphate [cytosol] + Phosphatidylethanolamine (didodecanoyl, n-C12:0) [periplasm]
   Genes: NP_810219.1 or NP_812298.1 or NP_813199.1

74. Phosphatidylethanolamine transport via ABC system (n-C14:0, periplasm)
   ATP [cytosol] + H2O [cytosol] + Phosphatidylethanolamine (ditetradecanoyl, n-C14:0) [cytosol] => ADP [cytosol] + H+ [cytosol] + Phosphate [cytosol] + Phosphatidylethanolamine (ditetradecanoyl, n-C14:0) [periplasm]
   Genes: NP_812298.1 or NP_813199.1

75. Phosphatidylethanolamine transport via ABC system (n-C14:1, periplasm)
   ATP [cytosol] + H2O [cytosol] + Phosphatidylethanolamine (ditetradec-7-enoyl, n-C14:1) [cytosol] => ADP [cytosol] + H+ [cytosol] + Phosphate [cytosol] + Phosphatidylethanolamine (ditetradec-7-enoyl, n-C14:1) [periplasm]
   Genes: NP_812298.1 or NP_813199.1

76. Phosphatidylethanolamine transport via ABC system (n-C16:0, periplasm)
   ATP [cytosol] + H2O [cytosol] + Phosphatidylethanolamine (dihexadecanoyl, n-C16:0) [cytosol] => ADP [cytosol] + H+ [cytosol] + Phosphate [cytosol] + Phosphatidylethanolamine (dihexadecanoyl, n-C16:0) [periplasm]
   Genes: NP_810219.1 or NP_812298.1 or NP_813199.1

77. Phosphatidylethanolamine transport via ABC system (n-C16:1, periplasm)
   ATP [cytosol] + H2O [cytosol] + Phosphatidylethanolamine (dihexadec-9enoyl, n-C16:1) [cytosol] => ADP [cytosol] + H+ [cytosol] + Phosphate [cytosol] + Phosphatidylethanolamine (dihexadec-9enoyl, n-C16:1) [periplasm]
   Genes: NP_810219.1 or NP_812298.1 or NP_813199.1

78. Phosphatidylethanolamine transport via ABC system (n-C18:0, periplasm)
   ATP [cytosol] + H2O [cytosol] + Phosphatidylethanolamine (dioctadecanoyl, n-C18:0) [cytosol] => ADP [cytosol] + H+ [cytosol] + Phosphate [cytosol] + Phosphatidylethanolamine (dioctadecanoyl, n-C18:0) [periplasm]
   Genes: NP_810219.1 or NP_812298.1 or NP_813199.1

79. Phosphatidylethanolamine transport via ABC system (n-C18:1, periplasm)
   ATP [cytosol] + H2O [cytosol] + Phosphatidylethanolamine (dioctadec-11-enoyl, n-C18:1) [cytosol] => ADP [cytosol] + H+ [cytosol] + Phosphate [cytosol] + Phosphatidylethanolamine (dioctadec-11-enoyl, n-C18:1) [periplasm]
   Genes: NP_810219.1 or NP_812298.1 or NP_813199.1

80. Phosphatidylglycerol transport via ABC system (n-C12:0, periplasm)
   ATP [cytosol] + H2O [cytosol] + Phosphatidylglycerol (didodecanoyl, n-C12:0) [cytosol] => ADP [cytosol] + H+ [cytosol] + Phosphate [cytosol] + Phosphatidylglycerol (didodecanoyl, n-C12:0) [periplasm]
   Genes: NP_812298.1 or NP_813199.1

81. Phosphatidylglycerol transport via ABC system (n-C14:0, periplasm)
   ATP [cytosol] + H2O [cytosol] + Phosphatidylglycerol (ditetradecanoyl, n-C14:0) [cytosol] => ADP [cytosol] + H+ [cytosol] + Phosphate [cytosol] + Phosphatidylglycerol (ditetradecanoyl, n-C14:0) [periplasm]
   Genes: NP_812298.1 or NP_813199.1

82. Phosphatidylglycerol transport via ABC system (n-C14:1, periplasm)
   ATP [cytosol] + H2O [cytosol] + Phosphatidylglycerol (ditetradec-7-enoyl, n-C14:1) [cytosol] => ADP [cytosol] + H+ [cytosol] + Phosphate [cytosol] + Phosphatidylglycerol (ditetradec-7-enoyl, n-C14:1) [periplasm]
   Genes: NP_812298.1 or NP_813199.1

83. Phosphatidylglycerol transport via ABC system (n-C16:0, periplasm)
   ATP [cytosol] + H2O [cytosol] + Phosphatidylglycerol (dihexadecanoyl, n-C16:0) [cytosol] => ADP [cytosol] + H+ [cytosol] + Phosphate [cytosol] + Phosphatidylglycerol (dihexadecanoyl, n-C16:0) [periplasm]
   Genes: NP_812298.1 or NP_813199.1

84. Phosphatidylglycerol transport via ABC system (n-C16:1, periplasm)
   ATP [cytosol] + H2O [cytosol] + Phosphatidylglycerol (dihexadec-9-enoyl, n-C16:1) [cytosol] => ADP [cytosol] + H+ [cytosol] + Phosphate [cytosol] + Phosphatidylglycerol (dihexadec-9-enoyl, n-C16:1) [periplasm]
   Genes: NP_812298.1 or NP_813199.1

85. Phosphatidylglycerol transport via ABC system (n-C18:0, periplasm)
   ATP [cytosol] + H2O [cytosol] + Phosphatidylglycerol (dioctadecanoyl, n-C18:0) [cytosol] => ADP [cytosol] + H+ [cytosol] + Phosphate [cytosol] + Phosphatidylglycerol (dioctadecanoyl, n-C18:0) [periplasm]
   Genes: NP_812298.1 or NP_813199.1

86. Phosphatidylglycerol transport via ABC system (n-C18:1, periplasm)
   ATP [cytosol] + H2O [cytosol] + Phosphatidylglycerol (dioctadec-11-enoyl, n-C18:1) [cytosol] => ADP [cytosol] + H+ [cytosol] + Phosphate [cytosol] + Phosphatidylglycerol (dioctadec-11-enoyl, n-C18:1) [periplasm]
   Genes: NP_812298.1 or NP_813199.1

87. Phosphatidylglycerophosphate transport via ABC system (n-C12:0, periplasm)
   ATP [cytosol] + H2O [cytosol] + Phosphatidylglycerophosphate (didodecanoyl, n-C12:0) [cytosol] => ADP [cytosol] + H+ [cytosol] + Phosphate [cytosol] + Phosphatidylglycerophosphate (didodecanoyl, n-C12:0) [periplasm]
   Genes: NP_810219.1 or NP_812298.1 or NP_813199.1

88. Phosphatidylglycerophosphate transport via ABC system (n-C14:0, periplasm)
   ATP [cytosol] + H2O [cytosol] + Phosphatidylglycerophosphate (ditetradecanoyl, n-C14:0) [cytosol] => ADP [cytosol] + H+ [cytosol] + Phosphate [cytosol] + Phosphatidylglycerophosphate (ditetradecanoyl, n-C14:0) [periplasm]
   Genes: NP_812298.1 or NP_813199.1

89. Phosphatidylglycerophosphate transport via ABC system (n-C14:1, periplasm)
   ATP [cytosol] + H2O [cytosol] + Phosphatidylglycerophosphate (ditetradec-7-enoyl, n-C14:1) [cytosol] => ADP [cytosol] + H+ [cytosol] + Phosphate [cytosol] + Phosphatidylglycerophosphate (ditetradec-7-enoyl, n-C14:1) [periplasm]
   Genes: NP_812298.1 or NP_813199.1

90. Phosphatidylglycerophosphate transport via ABC system (n-C16:0, periplasm)
   ATP [cytosol] + H2O [cytosol] + Phosphatidylglycerophosphate (dihexadecanoyl, n-C16:0) [cytosol] => ADP [cytosol] + H+ [cytosol] + Phosphate [cytosol] + Phosphatidylglycerophosphate (dihexadecanoyl, n-C16:0) [periplasm]
   Genes: NP_810219.1 or NP_812298.1 or NP_813199.1

91. Phosphatidylglycerophosphate transport via ABC system (n-C16:1, periplasm)
   ATP [cytosol] + H2O [cytosol] + Phosphatidylglycerophosphate (dihexadec-9-enoyl, n-C16:1) [cytosol] => ADP [cytosol] + H+ [cytosol] + Phosphate [cytosol] + Phosphatidylglycerophosphate (dihexadec-9-enoyl, n-C16:1) [periplasm]
   Genes: NP_810219.1 or NP_812298.1 or NP_813199.1

92. Phosphatidylglycerophosphate transport via ABC system (n-C18:0, periplasm)
   ATP [cytosol] + H2O [cytosol] + Phosphatidylglycerophosphate (dioctadecanoyl, n-C18:0) [cytosol] => ADP [cytosol] + H+ [cytosol] + Phosphate [cytosol] + Phosphatidylglycerophosphate (dioctadecanoyl, n-C18:0) [periplasm]
   Genes: NP_810219.1 or NP_812298.1 or NP_813199.1

93. Phosphatidylglycerophosphate transport via ABC system (n-C18:1, periplasm)
   ATP [cytosol] + H2O [cytosol] + Phosphatidylglycerophosphate (dioctadec-11-enoyl, n-C18:1) [cytosol] => ADP [cytosol] + H+ [cytosol] + Phosphate [cytosol] + Phosphatidylglycerophosphate (dioctadec-11-enoyl, n-C18:1) [periplasm]
   Genes: NP_810219.1 or NP_812298.1 or NP_813199.1

94. Phosphate transport in via three Na+ symporter (periplasm)
   3 Sodium [periplasm] + Phosphate [periplasm] => 3 Sodium [cytosol] + Phosphate [cytosol]
   Genes: NP_811441.1

95. Inorganic diphosphatase (one proton translocation) (periplasm), EC 3.6.1.1
   H2O [cytosol] + Diphosphate [cytosol] => 2 Phosphate [cytosol] + H+ [periplasm]
   Genes: NP_812323.1

96. Na+/Propionate symporter (periplasm)
   Sodium [periplasm] + Propionate (n-C3:0) [periplasm] => Sodium [cytosol] + Propionate (n-C3:0) [cytosol]

97. L-Prolinylglycine (Pro-Gly) transport via ABC system (periplasm)
   ATP [cytosol] + H2O [cytosol] + L-Prolinylglycine [periplasm] => ADP [cytosol] + H+ [cytosol] + Phosphate [cytosol] + L-Prolinylglycine [cytosol]

98. D-ribose transport via ABC system (periplasm), EC 3.6.3.17
   ATP [cytosol] + H2O [cytosol] + D-Ribose [periplasm] => ADP [cytosol] + H+ [cytosol] + Phosphate [cytosol] + D-Ribose [cytosol]
   Genes: NP_809475.1

99. Salmochelin S4 transport via ABC system periplasm
   ATP [cytosol] + H2O [cytosol] + Salmochelin-S4 [cytosol] => ADP [cytosol] + H+ [cytosol] + Phosphate [cytosol] + Salmochelin-S4 [periplasm]
   Genes: NP_808986.1

100. D-tartrate transport via proton symport (3 H) (periplasm)
   3 H+ [periplasm] + D-tartrate [periplasm] => 3 H+ [cytosol] + D-tartrate [cytosol]
   Genes: NP_811668.1

101. Thymidine transport in via proton symport (periplasm)
   H+ [periplasm] + Thymidine [periplasm] <=> H+ [cytosol] + Thymidine [cytosol]
   Genes: NP_813241.1

102. UHBZ1t LPAREN pp RPAREN
   H+ [periplasm] + 4-Hydroxybenzoate [periplasm] <=> 4-Hydroxybenzoate [cytosol] + H+ [cytosol]
   Genes: NP_810351.1

103. Uridine transport in via proton symport (periplasm)
   H+ [periplasm] + Uridine [periplasm] <=> H+ [cytosol] + Uridine [cytosol]
   Genes: NP_813241.1

104. Xanthine transport in via proton symport (periplasm)
   H+ [periplasm] + Xanthine [periplasm] => H+ [cytosol] + Xanthine [cytosol]
   Genes: NP_813384.1

105. Xanthosine transport via proton symport (periplasm)
   H+ [periplasm] + Xanthosine [periplasm] <=> H+ [cytosol] + Xanthosine [cytosol]
   Genes: NP_813241.1

106. D-xylose transport in via proton symport (periplasm)
   H+ [periplasm] + D-Xylose [periplasm] => H+ [cytosol] + D-Xylose [cytosol]
   Genes: NP_809367.1 or NP_809707.1 or NP_813308.1

107. Zinc transport out via antiport (periplasm)
   Zinc [cytosol] + H+ [periplasm] + Potassium [periplasm] => H+ [cytosol] + Potassium [cytosol] + Zinc [periplasm]
   Genes: NP_809591.1 and NP_809592.1 and NP_810054.1 and NP_812880.1

108. 4-aminobutyrate transport in via proton symport (periplasm)
   4-Aminobutanoate [periplasm] + H+ [periplasm] => 4-Aminobutanoate [cytosol] + H+ [cytosol]

109. 4-aminobutyrate/glutamate antiport (periplasm)
   4-Aminobutanoate [cytosol] + L-Glutamate [periplasm] <=> L-Glutamate [cytosol] + 4-Aminobutanoate [periplasm]
   Genes: NP_811486.1

110. L-cysteine uptake via ABC system (periplasm), EC 3.6.3.21
   ATP [cytosol] + H2O [cytosol] + L-Cysteine [periplasm] => ADP [cytosol] + L-Cysteine [cytosol] + H+ [cytosol] + Phosphate [cytosol]

111. L-cysteine export via facilitated transport
   L-Cysteine [cytosol] => L-Cysteine [periplasm]
   Genes: NP_812035.1

112. Glutathione export via ABC system (cytoplasm to periplasm)
   ATP [cytosol] + Reduced glutathione [cytosol] + H2O [cytosol] => ADP [cytosol] + H+ [cytosol] + Phosphate [cytosol] + Reduced glutathione [periplasm]
   Genes: NP_808986.1

113. Reduced glutathione via ABC system (periplasm)
   ATP [cytosol] + H2O [cytosol] + Reduced glutathione [periplasm] => ADP [cytosol] + Reduced glutathione [cytosol] + H+ [cytosol] + Phosphate [cytosol]

114. Indole transport via proton symport, irreversible (periplasm)
   H+ [cytosol] + Indole [cytosol] => H+ [periplasm] + Indole [periplasm]
   Genes: NP_809217.1 or NP_811706.1 or (NP_809217.1 and NP_809218.1) or (NP_809217.1 and NP_809218.1 and NP_809867.1) or (NP_809217.1 and NP_809799.1 and NP_809867.1)

115. Indole transport via proton symport, reversible (periplasm)
   H+ [periplasm] + Indole [periplasm] <=> H+ [cytosol] + Indole [cytosol]

116. Melibiose transport in via symport (periplasm)
   H+ [periplasm] + Melibiose [periplasm] => H+ [cytosol] + Melibiose [cytosol]

117. Melibiose transport in via antiport (periplasm)
   Melibiose [cytosol] + H+ [periplasm] => H+ [cytosol] + Melibiose [periplasm]
   Genes: NP_812025.1

Subsystem: Transport, Inner Membrane